2-Oxocarboxylic acid metabolism - Sinorhizobium kummerowiae
KEGG pathway skm01210
Organism: Sinorhizobium kummerowiae (Prokaryotes > Bacteria > Alphaproteobacteria > Sinorhizobium)
Projected from a reference pathway through KEGG orthologs, so not all of it need apply to this organism.
Class: Pathway map

2-Oxocarboxylic acids, also called 2-oxo acids and alpha-keto acids, are the most elementary set of metabolites that includes pyruvate (2-oxopropanoate), 2-oxobutanoate, oxaloacetate (2-oxosuccinate) and 2-oxoglutarate. This diagram illustrates the architecture of chain extension and modification reaction modules for 2-oxocarboxylic acids. The chain extension module RM001 is a tricarboxylic pathway where acetyl-CoA derived carbon is used to extend the chain length by one. The chain modification modules RM002 (including RM032) and RM033, together with a reductive amination step (RC00006 or RC00036), generate basic and branched-chain amino acids, respectively. The modification module RM030 is used in the biosynthesis of glucosinolates, a class of plant secondary metabolites, for conversion to oxime followed by addition of thio-glucose moiety. Furthermore, the chain extension from 2-oxoadipate to 2-oxosuberate is followed by coenzyme B biosynthesis in methonogenic archaea.

## Valine/isoleucine biosynthesis, pyruvate => valine / 2-oxobutanoate => isoleucine (module M00019, complete in this genome)
1. Pyruvate => (S)-2-Acetolactate. (S)-2-Acetolactate + CO2 <=> 2 Pyruvate (R00226, EC 2.2.1.6). Catalysed by acetolactate synthase I/II/III large subunit: PZL22_002447, PZL22_002542, PZL22_004171, PZL22_006226; acetolactate synthase I/III small subunit: ilvN (PZL22_002446).
2. (S)-2-Acetolactate <=> 3-Hydroxy-3-methyl-2-oxobutanoic acid (R05071, EC 1.1.1.86). Catalysed by ketol-acid reductoisomerase: ilvC (PZL22_002401).
3. 3-Hydroxy-3-methyl-2-oxobutanoic acid => (R)-2,3-Dihydroxy-3-methylbutanoate. (R)-2,3-Dihydroxy-3-methylbutanoate + NADP+ <=> 3-Hydroxy-3-methyl-2-oxobutanoic acid + NADPH + H+ (R04440, EC 1.1.1.86). Catalysed by ketol-acid reductoisomerase: ilvC.
* Alternative to steps 2-3: (S)-2-Acetolactate => (R)-2,3-Dihydroxy-3-methylbutanoate. (R)-2,3-Dihydroxy-3-methylbutanoate + NADP+ <=> (S)-2-Acetolactate + NADPH + H+ (R04439, EC 1.1.1.86). Catalysed by ketol-acid reductoisomerase: ilvC.
4. (R)-2,3-Dihydroxy-3-methylbutanoate => 3-Methyl-2-oxobutanoic acid. (R)-2,3-Dihydroxy-3-methylbutanoate <=> 3-Methyl-2-oxobutanoic acid + H2O (R04441, EC 4.2.1.9). Catalysed by dihydroxy-acid dehydratase: ilvD (PZL22_003144).
5. 3-Methyl-2-oxobutanoic acid <=> L-Valine. L-Valine + 2-Oxoglutarate <=> 3-Methyl-2-oxobutanoic acid + L-Glutamate (R01214, EC 2.6.1.42). Catalysed by branched-chain amino acid aminotransferase: PZL22_003837, PZL22_004588.
6. New starting compound: 2-Oxobutanoate => (S)-2-Aceto-2-hydroxybutanoate. Pyruvate + 2-Oxobutanoate <=> (S)-2-Aceto-2-hydroxybutanoate + CO2 (R08648, EC 2.2.1.6). Catalysed by acetolactate synthase I/II/III large subunit: PZL22_002447, PZL22_002542, PZL22_004171, PZL22_006226; acetolactate synthase I/III small subunit: ilvN.
7. (S)-2-Aceto-2-hydroxybutanoate <=> (R)-3-Hydroxy-3-methyl-2-oxopentanoate (R05069, EC 1.1.1.86). Catalysed by ketol-acid reductoisomerase: ilvC.
8. (R)-3-Hydroxy-3-methyl-2-oxopentanoate => (R)-2,3-Dihydroxy-3-methylpentanoate. (R)-2,3-Dihydroxy-3-methylpentanoate + NADP+ <=> (R)-3-Hydroxy-3-methyl-2-oxopentanoate + NADPH + H+ (R05068, EC 1.1.1.86). Catalysed by ketol-acid reductoisomerase: ilvC.
9. (R)-2,3-Dihydroxy-3-methylpentanoate => (S)-3-Methyl-2-oxopentanoic acid. (R)-2,3-Dihydroxy-3-methylpentanoate <=> (S)-3-Methyl-2-oxopentanoic acid + H2O (R05070, EC 4.2.1.9). Catalysed by dihydroxy-acid dehydratase: ilvD.
10. (S)-3-Methyl-2-oxopentanoic acid <=> L-Isoleucine. L-Isoleucine + 2-Oxoglutarate <=> (S)-3-Methyl-2-oxopentanoic acid + L-Glutamate (R02199, EC 2.6.1.42). Catalysed by branched-chain amino acid aminotransferase: PZL22_003837, PZL22_004588.

## Citrate cycle, first carbon oxidation, oxaloacetate => 2-oxoglutarate (module M00010, complete in this genome)
1. Oxaloacetate + Acetyl-CoA => Citrate. Citrate + CoA <=> Acetyl-CoA + H2O + Oxaloacetate (R00351, EC 2.3.3.1). Catalysed by citrate synthase: gltA (PZL22_001670).
2. Citrate => Isocitrate. Citrate <=> cis-Aconitate + H2O (R01325, EC 4.2.1.3). Catalysed by aconitate hydratase: acnA (PZL22_000009), acnA (PZL22_003501). Then: Isocitrate <=> cis-Aconitate + H2O (R01900, EC 4.2.1.3). Catalysed by aconitate hydratase: acnA. Alternatively: Citrate <=> Isocitrate (R01324, EC 4.2.1.3). Catalysed by aconitate hydratase: acnA.
3. Isocitrate => 2-Oxoglutarate. Isocitrate + NADP+ <=> Oxalosuccinate + NADPH + H+ (R01899, EC 1.1.1.42). Catalysed by isocitrate dehydrogenase: PZL22_002046. Then: Oxalosuccinate <=> 2-Oxoglutarate + CO2 (R00268, EC 1.1.1.42). Catalysed by isocitrate dehydrogenase: PZL22_002046. Alternatively: Isocitrate + NADP+ <=> 2-Oxoglutarate + CO2 + NADPH + H+ (R00267, EC 1.1.1.42). Catalysed by isocitrate dehydrogenase: PZL22_002046.

## Ornithine biosynthesis, glutamate => ornithine (module M00028, complete in this genome)
1. L-Glutamate => N-Acetyl-L-glutamate. Acetyl-CoA + L-Glutamate <=> CoA + N-Acetyl-L-glutamate (R00259, EC 2.3.1.1). Catalysed by glutamate N-acetyltransferase / amino-acid N-acetyltransferase: argJ (PZL22_002926).
2. N-Acetyl-L-glutamate => N-Acetyl-L-glutamate 5-phosphate. ATP + N-Acetyl-L-glutamate <=> ADP + N-Acetyl-L-glutamate 5-phosphate (R02649, EC 2.7.2.8). Catalysed by acetylglutamate kinase: argB (PZL22_004054).
3. N-Acetyl-L-glutamate 5-phosphate => N-Acetyl-L-glutamate 5-semialdehyde. N-Acetyl-L-glutamate 5-semialdehyde + Orthophosphate + NADP+ <=> N-Acetyl-L-glutamate 5-phosphate + NADPH + H+ (R03443, EC 1.2.1.38). Catalysed by N-acetyl-gamma-glutamyl-phosphate reductase: argC (PZL22_004860).
4. N-Acetyl-L-glutamate 5-semialdehyde => N-Acetylornithine. N-Acetylornithine + 2-Oxoglutarate <=> N-Acetyl-L-glutamate 5-semialdehyde + L-Glutamate (R02283, EC 2.6.1.11). Catalysed by acetylornithine/N-succinyldiaminopimelate aminotransferase: PZL22_004121.
5. N-Acetylornithine => L-Ornithine. N-Acetylornithine + H2O <=> Acetate + L-Ornithine (R00669, EC 3.5.1.16). Catalysed by acetylornithine deacetylase: PZL22_004348, argE (PZL22_005225). Alternatively: N-Acetylornithine + L-Glutamate <=> L-Ornithine + N-Acetyl-L-glutamate (R02282, EC 2.3.1.35). Catalysed by glutamate N-acetyltransferase / amino-acid N-acetyltransferase: argJ.

## Leucine biosynthesis, 2-oxoisovalerate => 2-oxoisocaproate (module M00432, complete in this genome)
1. 3-Methyl-2-oxobutanoic acid + Acetyl-CoA => alpha-Isopropylmalate. alpha-Isopropylmalate + CoA <=> Acetyl-CoA + 3-Methyl-2-oxobutanoic acid + H2O (R01213, EC 2.3.3.13). Catalysed by 2-isopropylmalate synthase: leuA (PZL22_002711), cimA (PZL22_004734).
2. alpha-Isopropylmalate => (2R,3S)-3-Isopropylmalate. alpha-Isopropylmalate <=> 2-Isopropylmaleate + H2O (R03968, EC 4.2.1.33). Catalysed by 3-isopropylmalate/(R)-2-methylmalate dehydratase large subunit: leuC (PZL22_003477); 3-isopropylmalate/(R)-2-methylmalate dehydratase small subunit: leuD (PZL22_003446). Then: (2R,3S)-3-Isopropylmalate <=> 2-Isopropylmaleate + H2O (R04001, EC 4.2.1.33). Catalysed by 3-isopropylmalate/(R)-2-methylmalate dehydratase large subunit: leuC; 3-isopropylmalate/(R)-2-methylmalate dehydratase small subunit: leuD.
3. (2R,3S)-3-Isopropylmalate => 4-Methyl-2-oxopentanoate. (2R,3S)-3-Isopropylmalate + NAD+ <=> (2S)-2-Isopropyl-3-oxosuccinate + NADH + H+ (R04426, EC 1.1.1.85). Catalysed by 3-isopropylmalate dehydrogenase: PZL22_000011, leuB (PZL22_003580). Then: 4-Methyl-2-oxopentanoate + CO2 <=> (2S)-2-Isopropyl-3-oxosuccinate (R01652). Non-enzymatic.

## Isoleucine biosynthesis, pyruvate => 2-oxobutanoate (module M00535, partly present)
1. Pyruvate => (R)-2-Methylmalate. Reaction R07399. No gene is listed for this step.
2. (R)-2-Methylmalate => 2-Methylmaleate. (R)-2-Methylmalate <=> 2-Methylmaleate + H2O (R03896, EC 4.2.1.35). Catalysed by 3-isopropylmalate/(R)-2-methylmalate dehydratase large subunit: leuC; 3-isopropylmalate/(R)-2-methylmalate dehydratase small subunit: leuD.
3. 2-Methylmaleate => D-erythro-3-Methylmalate. 2-Methylmaleate + H2O <=> D-erythro-3-Methylmalate (R03898, EC 4.2.1.35). Catalysed by 3-isopropylmalate/(R)-2-methylmalate dehydratase large subunit: leuC; 3-isopropylmalate/(R)-2-methylmalate dehydratase small subunit: leuD.
4. D-erythro-3-Methylmalate => 2-Oxobutanoate. 2-Oxobutanoate + CO2 + NADH + H+ <=> D-erythro-3-Methylmalate + NAD+ (R00994, EC 1.1.1.85). Catalysed by 3-isopropylmalate dehydrogenase: PZL22_000011, leuB.

## Further reactions
* L-Aspartate => 4-Phospho-L-aspartate. ATP + L-Aspartate <=> ADP + 4-Phospho-L-aspartate (R00480, EC 2.7.2.4). Catalysed by aspartate kinase: PZL22_002914, PZL22_006021.
* 4-Phospho-L-aspartate => L-Aspartate 4-semialdehyde. L-Aspartate 4-semialdehyde + Orthophosphate + NADP+ <=> 4-Phospho-L-aspartate + NADPH + H+ (R02291, EC 1.2.1.11). Catalysed by aspartate-semialdehyde dehydrogenase: PZL22_003585, PZL22_006020.
* Links 2-Oxoglutarate + L-Phenylalanine and L-Glutamate + Phenylpyruvate. L-Phenylalanine + 2-Oxoglutarate <=> Phenylpyruvate + L-Glutamate (R00694, EC 2.6.1.1). Catalysed by aspartate aminotransferase: PZL22_002656, PZL22_003561.
* Links 2-Oxoglutarate + L-Tyrosine and L-Glutamate + 3-(4-Hydroxyphenyl)pyruvate. L-Tyrosine + 2-Oxoglutarate <=> 3-(4-Hydroxyphenyl)pyruvate + L-Glutamate (R00734, EC 2.6.1.1). Catalysed by aspartate aminotransferase: PZL22_002656, PZL22_003561.
* 2-Oxoglutarate => Succinyl-CoA. 2-Oxoglutarate + CoA + NAD+ <=> Succinyl-CoA + CO2 + NADH + H+ (R08549, EC 1.2.1.105). Catalysed by 2-oxoglutarate dehydrogenase E1 component: PZL22_003375; dihydrolipoyl dehydrogenase: lpdA (PZL22_001611), lpdA (PZL22_003252), lpdA (PZL22_003370); 2-oxoglutarate dehydrogenase E2 component (dihydrolipoamide succinyltransferase): PZL22_000797, odhB (PZL22_003374).
* 2-Oxoadipate => Glutaryl-CoA. 2-Oxoadipate + CoA + NAD+ <=> Glutaryl-CoA + CO2 + NADH + H+ (R01933, EC 1.2.1.-). Catalysed by dihydrolipoyl dehydrogenase: lpdA; 2-oxoglutarate dehydrogenase E2 component (dihydrolipoamide succinyltransferase): PZL22_000797, odhB.
* Pyruvate => Acetyl-CoA. Pyruvate + CoA + NAD+ <=> Acetyl-CoA + CO2 + NADH + H+ (R00209, EC 1.2.1.104). Catalysed by pyruvate dehydrogenase E1 component subunit alpha: pdhA (PZL22_001606); pyruvate dehydrogenase E1 component subunit beta: PZL22_001607; dihydrolipoyl dehydrogenase: lpdA; pyruvate dehydrogenase E2 component (dihydrolipoyllysine-residue acetyltransferase): PZL22_001608.
* 3-Methyl-2-oxobutanoic acid => 2-Methylpropanoyl-CoA. 3-Methyl-2-oxobutanoic acid + CoA + NAD+ <=> 2-Methylpropanoyl-CoA + CO2 + NADH + H+ (R01210, EC 1.2.1.25). Catalysed by 2-oxoisovalerate dehydrogenase E1 component subunit alpha: PZL22_003249; 2-oxoisovalerate dehydrogenase E1 component subunit beta: PZL22_003250; dihydrolipoyl dehydrogenase: lpdA; 2-oxoisovalerate dehydrogenase E2 component (dihydrolipoyl transacylase): PZL22_003251; 2-oxoisovalerate dehydrogenase E1 component: PZL22_000798.
* 2-Oxobutanoate <=> (S)-2-Aminobutanoate. (S)-2-Aminobutanoate + 2-Oxoglutarate <=> 2-Oxobutanoate + L-Glutamate (R10991, EC 2.6.1.42). Catalysed by branched-chain amino acid aminotransferase: PZL22_003837, PZL22_004588.
* (S)-3-Methyl-2-oxopentanoic acid => (S)-2-Methylbutanoyl-CoA. (S)-3-Methyl-2-oxopentanoic acid + CoA + NAD+ <=> (S)-2-Methylbutanoyl-CoA + CO2 + NADH + H+ (R03171, EC 1.2.1.25). Catalysed by 2-oxoisovalerate dehydrogenase E1 component subunit alpha: PZL22_003249; 2-oxoisovalerate dehydrogenase E1 component subunit beta: PZL22_003250; dihydrolipoyl dehydrogenase: lpdA; 2-oxoisovalerate dehydrogenase E2 component (dihydrolipoyl transacylase): PZL22_003251; 2-oxoisovalerate dehydrogenase E1 component: PZL22_000798.
* Oxaloacetate <=> L-Aspartate. L-Aspartate + 2-Oxoglutarate <=> Oxaloacetate + L-Glutamate (R00355, EC 2.6.1.1). Catalysed by aspartate aminotransferase: PZL22_002656, PZL22_003561.
* alpha-Isopropylmalate => (2R,3S)-3-Isopropylmalate. (2R,3S)-3-Isopropylmalate <=> alpha-Isopropylmalate (R10170, EC 4.2.1.33). Catalysed by 3-isopropylmalate/(R)-2-methylmalate dehydratase large subunit: leuC; 3-isopropylmalate/(R)-2-methylmalate dehydratase small subunit: leuD.
* (2R,3S)-3-Isopropylmalate => 4-Methyl-2-oxopentanoate. (2R,3S)-3-Isopropylmalate + NAD+ <=> 4-Methyl-2-oxopentanoate + CO2 + NADH + H+ (R10052, EC 1.1.1.85). Catalysed by 3-isopropylmalate dehydrogenase: PZL22_000011, leuB.
* 4-Methyl-2-oxopentanoate <=> L-Leucine. L-Leucine + 2-Oxoglutarate <=> 4-Methyl-2-oxopentanoate + L-Glutamate (R01090, EC 2.6.1.42). Catalysed by branched-chain amino acid aminotransferase: PZL22_003837, PZL22_004588.
* 4-Methyl-2-oxopentanoate => 3-Methylbutanoyl-CoA. 4-Methyl-2-oxopentanoate + CoA + NAD+ <=> 3-Methylbutanoyl-CoA + CO2 + NADH + H+ (R01651, EC 1.2.1.25). Catalysed by 2-oxoisovalerate dehydrogenase E1 component subunit alpha: PZL22_003249; 2-oxoisovalerate dehydrogenase E1 component subunit beta: PZL22_003250; dihydrolipoyl dehydrogenase: lpdA; 2-oxoisovalerate dehydrogenase E2 component (dihydrolipoyl transacylase): PZL22_003251; 2-oxoisovalerate dehydrogenase E1 component: PZL22_000798.
* L-Alanine <=> Pyruvate. L-Alanine + Glyoxylate <=> Pyruvate + Glycine (R00369, EC 2.6.1.44). Catalysed by alanine-glyoxylate transaminase / serine-glyoxylate transaminase / serine-pyruvate transaminase: PZL22_005016.
* 2-(2'-Methylthio)ethylmalic acid <=> 3-(2'-Methylthio)ethylmalic acid (R08620, EC 4.2.1.170). Catalysed by 3-isopropylmalate/(R)-2-methylmalate dehydratase large subunit: leuC.
* Links 2-Oxo-5-methylthiopentanoic acid and Homomethionine. 2-Oxo-5-methylthiopentanoic acid + L-Amino acid <=> Homomethionine + 2-Oxo acid (R08622, EC 2.6.1.-). Catalysed by branched-chain amino acid aminotransferase: PZL22_003837, PZL22_004588.
* 2-(3'-Methylthio)propylmalic acid <=> 3-(3'-Methylthio)propylmalic acid (R08624, EC 4.2.1.170). Catalysed by 3-isopropylmalate/(R)-2-methylmalate dehydratase large subunit: leuC.
* Links 2-Oxo-6-methylthiohexanoic acid and Dihomomethionine. 2-Oxo-6-methylthiohexanoic acid + L-Amino acid <=> Dihomomethionine + 2-Oxo acid (R08626, EC 2.6.1.-). Catalysed by branched-chain amino acid aminotransferase: PZL22_003837, PZL22_004588.
* 2-(4'-Methylthio)butylmalic acid <=> 3-(4'-Methylthio)butylmalic acid (R08628, EC 4.2.1.170). Catalysed by 3-isopropylmalate/(R)-2-methylmalate dehydratase large subunit: leuC.
* 2-(5'-Methylthio)pentylmalic acid <=> 3-(5'-Methylthio)pentylmalic acid (R08634, EC 4.2.1.170). Catalysed by 3-isopropylmalate/(R)-2-methylmalate dehydratase large subunit: leuC.
* 2-(6'-Methylthio)hexylmalic acid <=> 3-(6'-Methylthio)hexylmalic acid (R08641, EC 4.2.1.170). Catalysed by 3-isopropylmalate/(R)-2-methylmalate dehydratase large subunit: leuC.
* 2-(7'-Methylthio)heptylmalic acid <=> 3-(7'-Methylthio)heptylmalic acid (R08645, EC 4.2.1.170). Catalysed by 3-isopropylmalate/(R)-2-methylmalate dehydratase large subunit: leuC.

## Modules complete in this genome
* Valine/isoleucine biosynthesis, pyruvate => valine / 2-oxobutanoate => isoleucine (M00019)
* Ornithine biosynthesis, glutamate => ornithine (M00028)
* Citrate cycle, first carbon oxidation, oxaloacetate => 2-oxoglutarate (M00010)
* Citrate cycle, second carbon oxidation, 2-oxoglutarate => oxaloacetate (M00011)
* Leucine biosynthesis, 2-oxoisovalerate => 2-oxoisocaproate (M00432)
* Pyruvate oxidation, pyruvate => acetyl-CoA (M00307)
